Cardiolipin Biosynthesis CL(8:0/10:0/i-15:0/a-17:0) (SMP0306667)

Organism: Mus musculus
Category: Metabolite Pathway / Metabolic

Summary:
Cardiolipin (CL) is an important component of the inner mitochondrial membrane where it constitutes about 20% of the total lipid composition. It is essential for the optimal function of numerous enzymes that are involved in mitochondrial energy metabolism (Wikipedia). Cardiolipin biosynthesis occurs mainly in the mitochondria, but there also exists an alternative synthesis route for CDP-diacylglycerol that takes place in the endoplasmic reticulum. This second route may supplement this pathway. All membrane-localized enzymes are coloured dark green in the image. First, dihydroxyacetone phosphate (or glycerone phosphate) from glycolysis is used by the cytosolic enzyme glycerol-3-phosphate dehydrogenase [NAD(+)] to synthesize sn-glycerol 3-phosphate. Second, the mitochondrial outer membrane enzyme glycerol-3-phosphate acyltransferase esterifies an acyl-group to the sn-1 position of sn-glycerol 3-phosphate to form 1-acyl-sn-glycerol 3-phosphate (lysophosphatidic acid or LPA). Third, the enzyme 1-acyl-sn-glycerol-3-phosphate acyltransferase converts LPA into phosphatidic acid (PA or 1,2-diacyl-sn-glycerol 3-phosphate) by esterifying an acyl-group to the sn-2 position of the glycerol backbone. PA is then transferred to the inner mitochondrial membrane to continue cardiolipin synthesis. Fourth, magnesium-dependent phosphatidate cytidylyltransferase catalyzes the conversion of PA into CDP-diacylglycerol. Fifth, CDP-diacylglycerol--glycerol-3-phosphate 3-phosphatidyltransferase synthesizes phosphatidylglycerophosphate (PGP). Sixth, phosphatidylglycerophosphatase and protein-tyrosine phosphatase dephosphorylates PGP to form phosphatidylglycerol (PG). Last, cardiolipin synthase catalyzes the synthesis of cardiolipin by transferring a phosphatidyl group from a second CDP-diacylglycerol to PG. It requires a divalent metal cation cofactor.

References:
PMID 3027100, PMID 3755721, PMID 3015943, PMID 1721057, PMID 16682971, PMID 16141072